EMBL GEMs Rhodobacter sphaeroides ATCC 17025: Methionine Metabolism
Organism: Rhodobacter sphaeroides ATCC 17025
15 reactions and 15 genes.
The model file names no subsystems; reactions are grouped by the subsystem or pathway that their identifiers have in BiGG, VMH, KEGG or MetaCyc, so a group may be only a fragment of its pathway.

1. Adenosylhomocysteinase, EC 3.3.1.1
   S-Adenosyl-L-homocysteine + H2O ⇌ Adenosine + L-Homocysteine  (cytosol)
   Genes: WP_011909909.1

2. Methionine synthase, EC 2.1.1.13
   5-Methyltetrahydrofolate + L-Homocysteine → H+ + L-Methionine + 5,6,7,8-Tetrahydrofolate  (cytosol)
   Genes: WP_011908067.1 or WP_011910571.1

3. Methionine adenosyltransferase, EC 2.5.1.6
   ATP + H2O + L-Methionine → S-Adenosyl-L-methionine + Phosphate + Diphosphate  (cytosol)
   Genes: WP_011910754.1

4. Methionine oxidation (spontaneous)
   Hydrogen peroxide + L-Methionine → H2O + L-Methionine Sulfoxide  (cytosol)
   Genes: none (spontaneous)

5. L-methionine-S-oxide reductase, EC 1.8.4.14
   L-Methionine Sulfoxide + Reduced thioredoxin → H2O + L-Methionine + Oxidized thioredoxin  (cytosol)
   Genes: (WP_011908264.1 and WP_011909839.1) or (WP_011908264.1 and WP_011909895.1) or (WP_011909839.1 and WP_011911141.1) or (WP_011909895.1 and WP_011911141.1)

6. Methionine oxidation 2 (spontaneous)
   Hydrogen peroxide + L-Methionine → H2O + L-methionine-R-sulfoxide  (cytosol)
   Genes: none (spontaneous)

7. L-methionine-R-sulfoxide reductase, EC 1.8.4.14
   L-methionine-R-sulfoxide + Reduced thioredoxin → H2O + L-Methionine + Oxidized thioredoxin  (cytosol)
   Genes: WP_011908920.1 or (WP_011908920.1 and WP_011909839.1) or (WP_011908920.1 and WP_011909895.1)

8. METS, EC 2.1.1.13
   5-Methyltetrahydrofolate + L-Homocysteine → L-Methionine + 5,6,7,8-Tetrahydrofolate  (cytosol)
   Genes: WP_011910571.1

9. Homoserine O trans acetylase, EC 2.3.1.31
   Acetyl-CoA + L-Homoserine ⇌ Coenzyme A + O Acetyl L homoserine  (cytosol)
   Genes: WP_011908099.1 or WP_011909127.1

10. O acetylhomoserine  thiol  lyase, EC 2.5.1.49
   Hydrogen sulfide + O Acetyl L homoserine → Acetate + H+ + L-Homocysteine  (cytosol)
   Genes: WP_011907829.1 or WP_011908099.1

11. Homoserine O-succinyltransferase, EC 2.3.1.46
   L-Homoserine + Succinyl-CoA → Coenzyme A + O-Succinyl-L-homoserine  (cytosol)
   Genes: WP_011909127.1

12. O-succinylhomoserine lyase (L-cysteine), EC 2.5.1.48
   L-Cysteine + O-Succinyl-L-homoserine → L-Cystathionine + H+ + Succinate  (cytosol)
   Genes: WP_011907829.1 or (WP_011907693.1 and WP_011907833.1)

13. Cystathionine b-lyase, EC 4.4.1.8
   L-Cystathionine + H2O → L-Homocysteine + Ammonium + Pyruvate  (cytosol)
   Genes: WP_011907215.1 or WP_011907829.1

14. O-succinylhomoserine lyase (H2S), EC 2.5.1.48
   Hydrogen sulfide + O-Succinyl-L-homoserine → H+ + L-Homocysteine + Succinate  (cytosol)
   Genes: WP_011908099.1

15. O succinylhomoserine lyase  elimination   reversible, EC 4.2.99.9
   H2O + O-Succinyl-L-homoserine → 2-Oxobutanoate + H+ + Ammonium + Succinate  (cytosol)
   Genes: WP_011907693.1 and WP_011907833.1